AGORA2 Lachnoclostridium nov ERR2221159: Glutathione metabolism
Organism: Lachnoclostridium nov ERR2221159
3 reactions and 5 genes.
Reactions are grouped by the subsystem they have in other AGORA2 strains.

- L-cysteinylglycine + H2O => L-cysteine + Glycine in the cytoplasm. Alanyl Aminopeptidase (Cys-Gly) (EC 3.4.11.1, 3.4.11.2, 3.4.11.23, 3.4.13.-, 3.4.13.18), encoded by ERR2221159.contigs.RAST.CDS.1209 or ERR2221159.contigs.RAST.CDS.3741 or ERR2221159.contigs.RAST.CDS.1766 or ERR2221159.contigs.RAST.CDS.1930.
- L-cysteinylglycine + L-glutamate => Reduced glutathione + H2O in the cytoplasm. Gamma-glutamyltransferase (EC 2.3.2.2), no gene assigned.
- 2 Reduced glutathione + Hydrogen peroxide => Oxidized glutathione + 2 H2O in the cytoplasm. Glutathione Peroxidase (EC 1.11.1.9), encoded by ERR2221159.contigs.RAST.CDS.2553.